TCA cycle in Bhargavaea cecembensis B C2
Subsystem of EMBL GEMs Bhargavaea cecembensis B C2, a genome-scale metabolic model of Bhargavaea cecembensis B C2. It holds 3 reactions and 4 genes.
The model file names no subsystems; reactions are grouped by the subsystem or pathway that their identifiers have in BiGG, VMH, KEGG or MetaCyc, so a group may be only a fragment of its pathway.

1. Pyruvate carboxylase (PC), EC 6.4.1.1
   ATP + Bicarbonate + Pyruvate -> ADP + H+ + Oxaloacetate + Phosphate  (cytosol)
   Genes: WP_040227919.1 or WP_040227948.1 or WP_040227949.1 or (WP_040227948.1 and WP_040227949.1)

2. Pyruvate dehydrogenase (dihydrolipoamide dehydrogenase) reversible (PDHcr), EC 1.8.1.4
   NAD+ + Dihydrolipoamide -> H+ + NADH + Lipoamide  (cytosol)
   Genes: WP_040227903.1

3. Oxoglutarate dehydrogenase (lipoamide) (AKGDa), EC 1.2.4.2
   2-Oxoglutarate + H+ + Lipoamide <-> CO2 + S Succinyldihydrolipoamide  (cytosol)